One subsystem of Lactobacillus psittaci DSM 15354 (Tjmoutinho/Lactobacillus), a genome-scale metabolic model of Lactobacillus psittaci DSM 15354: 7 reactions and 4 genes.
The model file names no subsystems; reactions are grouped by the subsystem or pathway that their identifiers have in BiGG, VMH, KEGG or MetaCyc, so a group may be only a fragment of its pathway.

1. 5,10-methylenetetrahydrofolate:NADP+ oxidoreductase, EC 1.5.1.5
   NADP + 5-10-Methylenetetrahydrofolate <=> NADPH + 5-10-Methenyltetrahydrofolate  (cytosol)
   Genes: 1122152_._3_._peg_._436 and 1122152_._3_._peg_._436

2. 5,10-Methenyltetrahydrofolate 5-hydrolase(decyclizing), EC 3.5.4.9
   H2O + 5-10-Methenyltetrahydrofolate <=> H+ + 10-Formyltetrahydrofolate  (cytosol)
   Genes: 1122152_._3_._peg_._269 or (1122152_._3_._peg_._436 and 1122152_._3_._peg_._436)

3. Formate:tetrahydrofolate ligase (ADP-forming), EC 6.3.4.3
   ATP + Formate + Tetrahydrofolate <=> ADP + Phosphate + 10-Formyltetrahydrofolate  (cytosol)
   Genes: 1122152_._3_._peg_._269

4. 5-Formyltetrahydrofolate:L-glutamate N-formiminotransferase, EC 2.1.2.5
   L-Glutamate + 5-Formyltetrahydrofolate <=> H+ + Tetrahydrofolate + N-Formyl-L-glutamate  (cytosol)
   Genes: 1122152_._3_._peg_._426

5. 5,6,7,8-Tetrahydrofolate:NADP+ oxidoreductase, EC 1.5.1.3
   NADP + Tetrahydrofolate <=> NADPH + H+ + Dihydrofolate  (cytosol)
   Genes: 1122152_._3_._peg_._345

6. Dihydrofolate:NADP+ oxidoreductase, EC 1.5.1.3
   NADP + Dihydrofolate <=> NADPH + H+ + Folate  (cytosol)
   Genes: 1122152_._3_._peg_._345

7. 5-methyltetrahydrofolate:NADP+ oxidoreductase, EC 1.5.1.20
   NADPH + H+ + 5-10-Methylenetetrahydrofolate => NADP + 5-Methyltetrahydrofolate  (cytosol)

Subsystem: One carbon pool by folate